Leukotriene metabolism in Homo sapiens (part 1 of 2)
Subsystem of blankName (saracardoso/Metabolic_Models), a genome-scale metabolic model of Homo sapiens. It holds 169 reactions and 205 genes.

1. MAR01084, EC 2.3.2.2
   H+ + leukotriene C4 → 5-L-gamma-glutamyl + LTD4  (extracellular)
   Genes: GGT5 or GGT1 or GGTLC2 or GGT7 or GGT2P or GGTLC1 or GGT6
   Evidence: PMID 6122208 Closed in the default model.

2. MAR01085, EC 3.4.13.19
   H2O + LTD4 → glycine + leukotriene E4  (extracellular)
   Genes: DPEP1 or DPEP3 or DPEP2
   Evidence: PMID 3563417, 6293969 Closed in the default model.

3. MAR01088, EC 2.3.1.-
   CoA + H+ + N-acetyl-LTE4 ⇌ acetyl-CoA + leukotriene E4  (cytosol)
   Genes: ZDHHC6 or HHAT or LPCAT2 or NAT14 or SH3GLB1 or ZDHHC8 or PNPLA3 or NAA10 or PORCN or ZDHHC15 or PLA2G15 or ZDHHC2 or YKT6 or NAT9 or NAA40 or LPCAT3 or NAA50 or NAA60 or LPGAT1 or MBOAT7 or PLAAT2 or NAT10 or ZDHHC4 or ESCO1 or MBOAT2 or NAT8 or LIPT1 or LPCAT1 or ZDHHC7 or ZDHHC5 or ZDHHC1 or ZDHHC12 or ZDHHC3 or ZDHHC19 or NAT16 or ZDHHC16 or ESCO2 or MBOAT1 or LCLAT1 or NAA20 or ZDHHC24 or ZDHHC14 or ZDHHC21 or LPCAT4 or ZDHHC13 or ZDHHC22 or MBOAT4 or ZDHHC20 or DGAT2L6 or ZDHHC23 or SATL1 or ZDHHC17 or ZDHHC9 or ZDHHC11 or GLYATL3 or ZDHHC18 or ZDHHC11B or NAA80
   Evidence: PMID 9870464, 9755286, 10833489, 9526099

4. MAR01087
   H+ + leukotriene E4 → 11-trans-LTE4  (cytosol)

5. MAR01091, EC 2.3.1.-
   CoA + H+ + N-acetyl-LTE4 ⇌ acetyl-CoA + leukotriene E4  (nucleus)
   Genes: ZDHHC6 or HHAT or LPCAT2 or NAT14 or SH3GLB1 or ZDHHC8 or PNPLA3 or NAA10 or PORCN or ZDHHC15 or PLA2G15 or ZDHHC2 or YKT6 or NAT9 or NAA40 or LPCAT3 or NAA50 or NAA60 or LPGAT1 or MBOAT7 or PLAAT2 or NAT10 or ZDHHC4 or ESCO1 or MBOAT2 or NAT8 or LIPT1 or LPCAT1 or ZDHHC7 or ZDHHC5 or ZDHHC1 or ZDHHC12 or ZDHHC3 or ZDHHC19 or NAT16 or ZDHHC16 or ESCO2 or MBOAT1 or LCLAT1 or NAA20 or ZDHHC24 or ZDHHC14 or ZDHHC21 or LPCAT4 or ZDHHC13 or ZDHHC22 or MBOAT4 or ZDHHC20 or DGAT2L6 or ZDHHC23 or SATL1 or ZDHHC17 or ZDHHC9 or ZDHHC11 or GLYATL3 or ZDHHC18 or ZDHHC11B or NAA80
   Evidence: PMID 9870464, 9755286, 10833489, 9526099

6. MAR01093, EC 1.13.11.31, 1.13.11.34
   5,6-epoxytetraene + H2O + NADP+ ⇌ H+ + leukotriene A4 + NADPH + O2  (cytosol)
   Genes: ALOX5 or ALOX12
   Evidence: PMID 10224163, 9870464, 11323741

7. MAR01080, EC 3.3.2.6, 3.4.11.6
   H2O + leukotriene A4 → leukotriene B4  (cytosol)
   Genes: LTA4H or RNPEP
   Evidence: PMID 6490615, 2995393

8. MAR01100, EC 1.1.1.184
   leukotriene B4 + NAD+ → 12-keto-LTB4 + H+ + NADH  (cytosol)
   Genes: DHRS4 or CBR1 or CBR3
   Evidence: PMID 9862787, 11368003, 9799565

9. MAR01107, EC 1.14.13.30
   12-keto-LTB4 + H+ + NADPH + O2 → 12-oxo-20-hydroxy-LTB4 + H2O + NADP+  (cytosol)
   Genes: CYP4F11 or CYP4F22 or CYP4F2 or CYP4F8 or CYP4F3
   Evidence: PMID 9799565, 9862787, 11368003

10. MAR01109, EC 1.14.13.30
   12-oxo-20-hydroxy-LTB4 + H+ + NADPH + O2 → 12-oxo-20-dihydroxy-LTB4 + H2O + NADP+  (cytosol)
   Genes: CYP4F11 or CYP4F22 or CYP4F2 or CYP4F8 or CYP4F3
   Evidence: PMID 9799565, 9862787, 11368003

11. MAR01111, EC 1.14.13.30
   12-oxo-20-dihydroxy-LTB4 + H+ + NADPH + O2 → 12-oxo-20-trihydroxy-LTB4 + H2O + NADP+  (cytosol)
   Genes: CYP4F11 or CYP4F22 or CYP4F2 or CYP4F8 or CYP4F3
   Evidence: PMID 9799565, 9862787, 11368003

12. MAR01114
   12-oxo-20-carboxy-LTB4 + H+ + H2O ⇌ 12-oxo-20-trihydroxy-LTB4  (cytosol)
   Evidence: PMID 9799565, 9862787, 11368003

13. MAR01113
   12,20-dioxo-LTB4 + H2O ⇌ 12-oxo-20-dihydroxy-LTB4  (cytosol)
   Evidence: PMID 9799565, 9862787, 11368003

14. MAR01119, EC 2.5.1.18
   12-keto-LTB4 + GSH ⇌ 12-oxo-c-LTB3  (cytosol)
   Genes: MGST1 or GSTO2 or GSTP1 or MGST2 or GSTT2 or GSTZ1 or GSTT2B or GSTM1 or GSTM5 or GSTM3 or MGST3 or PTGES or GSTO1 or HPGDS or GSTM4 or GSTA4 or GSTA3 or GSTA5 or GSTK1 or GSTM2 or GSTA1 or GSTA2
   Evidence: PMID 8244977

15. MAR01123, EC 1.1.1.184
   10,11-dihydro-12R-hydroxy-LTC4 + NADP+ ⇌ 12-oxo-c-LTB3 + H+ + NADPH  (cytosol)
   Genes: DHRS4 or CBR1 or CBR3
   Evidence: PMID 8244977

16. MAR01228, EC 1.3.1.-
   12-keto-LTB4 + H+ + NADH → 10,11-dihydro-12-oxo-LTB4 + NAD+  (cytosol)
   Genes: PTGR1 or HSD17B12 or TECRL
   Evidence: PMID 9862787, 8244977 Closed in the default model.

17. MAR01231, EC 1.1.1.184
   10,11-dihydro-12-oxo-LTB4 + H+ + NADPH → 10,11-dihydro-LTB4 + NADP+  (cytosol)
   Genes: DHRS4 or CBR1 or CBR3
   Evidence: PMID 9862787, 8244977 Closed in the default model.

18. MAR01234, EC 1.14.13.30
   10,11-dihydro-LTB4 + H+ + NADPH + O2 → 20-OH-10,11-dihydro-LTB4 + H2O + NADP+  (cytosol)
   Genes: CYP4F11 or CYP4F22 or CYP4F2 or CYP4F8 or CYP4F3
   Evidence: PMID 9862787, 8244977 Closed in the default model.

19. MAR01236, EC 1.14.13.30
   20-OH-10,11-dihydro-LTB4 + H+ + NADPH + O2 → 10,11-dihydro-20-dihydroxy-LTB4 + H2O + NADP+  (cytosol)
   Genes: CYP4F11 or CYP4F22 or CYP4F2 or CYP4F8 or CYP4F3
   Evidence: PMID 9862787, 8244977

20. MAR01238, EC 1.14.13.30
   10,11-dihydro-20-dihydroxy-LTB4 + H+ + NADPH + O2 → 10,11-dihydro-20-trihydroxy-LTB4 + H2O + NADP+  (cytosol)
   Genes: CYP4F11 or CYP4F22 or CYP4F2 or CYP4F8 or CYP4F3
   Evidence: PMID 9862787, 8244977

21. MAR01241
   10,11-dihydro-20-trihydroxy-LTB4 ⇌ 20-COOH-10,11-dihydro-LTB4 + H+ + H2O  (cytosol)

22. MAR01244, EC 1.1.1.184
   20-COOH-10,11-dihydro-LTB4 + NADP+ → 20-COOH-LTB4 + H+ + NADPH  (cytosol)
   Genes: DHRS4 or CBR1 or CBR3
   Evidence: PMID 9862787, 8847485 Closed in the default model.

23. MAR01132, EC 1.2.1.3
   20-COOH-LTB4 + 2 H+ + NADH ⇌ 20-oxo-LTB4 + H2O + NAD+  (cytosol)
   Genes: ALDH3A2 or ALDH2 or ALDH1B1 or ALDH9A1 or ALDH7A1
   Evidence: PMID 9799565, 9862787, 11368003

24. MAR01129, EC 1.1.1.1
   20-OH-LTB4 + NAD+ ⇌ 20-oxo-LTB4 + H+ + NADH  (cytosol)
   Genes: ADHFE1 or ADH6 or ADH1A or ADH7 or ADH1B or ADH5 or ADH4 or ADH1C
   Evidence: PMID 9862787, 11368003, 9799565

25. MAR01248, EC 6.2.1.3
   20-COOH-LTB4 + ATP + CoA → 20-CoA-20-oxo-LTB4 + AMP + PPi  (cytosol)
   Genes: ACSL4 or ACSBG1 or ACSL3 or ACSBG2 or SLC27A2 or ACSL1 or ACSL6 or ACSL5 or MEIKIN
   Evidence: PMID 9784915 Closed in the default model.

26. MAR01126, EC 1.14.13.30
   H+ + leukotriene B4 + NADPH + O2 → 20-OH-LTB4 + H2O + NADP+  (cytosol)
   Genes: CYP4F11 or CYP4F22 or CYP4F2 or CYP4F8 or CYP4F3

27. MAR01137, EC 1.14.13.30
   20-OH-LTB4 + H+ + NADPH + O2 → 20-dihydroxy-LTB4 + H2O + NADP+  (cytosol)
   Genes: CYP4F11 or CYP4F22 or CYP4F2 or CYP4F8 or CYP4F3
   Evidence: PMID 9799565, 9862787, 11368003

28. MAR01139, EC 1.14.13.30
   20-dihydroxy-LTB4 + H+ + NADPH + O2 → 20-trihydroxy-LTB4 + H2O + NADP+  (cytosol)
   Genes: CYP4F11 or CYP4F22 or CYP4F2 or CYP4F8 or CYP4F3
   Evidence: PMID 9799565, 9862787, 11368003

29. MAR01081, EC 4.4.1.20
   GSH + leukotriene A4 → leukotriene C4  (cytosol)
   Genes: LTC4S
   Evidence: PMID 8052639, 7937884

30. MAR04796, EC 2.3.2.2
   H2O + leukotriene C4 → glutamate + LTD4  (cytosol)
   Genes: GGT5 or GGT1 or GGTLC2 or GGT7 or GGT2P or GGT6 or GGTLC3
   Evidence: PMID 1968061 Closed in the default model.

31. MAR01092
   H2O + leukotriene A4 → 12-epi-LTB4  (cytosol)

32. MAR01096, EC 1.13.11.31, 1.13.11.34
   H+ + leukotriene A4 + NADPH + O2 → 5,6-epoxytetraene + H2O + NADP+  (nucleus)
   Genes: ALOX5 or ALOX12
   Evidence: PMID 10224163, 9870464, 11323741 Closed in the default model.

33. MAR01098, EC 1.1.1.-
   13,14-dihydro-15-oxo-lipoxin A4 + NADP+ ⇌ 15-oxo-lipoxin A4 + H+ + NADPH  (cytosol)
   Genes: HSD17B14 or HSD3B7 or DHRS2 or HTATIP2 or RDH10 or MDH1B or RDH12 or CBR4 or CTBP1 or RDH13 or BDH2 or HSD11B1L or SDR9C7 or SDR16C5 or HSD11B2 or SDR42E2 or SDR42E1 or WWOX or AKR1C1 or ADH5 or AKR1B10 or HSD17B11 or AKR1C4 or HSD17B8 or AKR1B15 or RDH14
   Evidence: PMID 10837478

34. MAR01097, EC 1.1.1.141
   15-oxo-lipoxin A4 + H+ + NADH ⇌ lipoxin A4 + NAD+  (cytosol)
   Genes: HPGD

35. MAR01099, EC 1.1.1.141
   13,14-dihydro-15-oxo-lipoxin A4 + H+ + NADPH ⇌ 13,14-dihydro-lipoxin A4 + NADP+  (cytosol)
   Genes: HPGD

36. MAR01101, EC 1.1.1.184
   leukotriene B4 + NAD+ → 12-keto-LTB4 + H+ + NADH  (mitochondria)
   Genes: DHRS4 or CBR1 or CBR3
   Evidence: PMID 9862787, 11368003, 9799565 Closed in the default model.

37. MAR01120, EC 2.5.1.18
   12-keto-LTB4 + GSH ⇌ 12-oxo-c-LTB3  (mitochondria)
   Genes: MGST1 or GSTO2 or GSTP1 or MGST2 or GSTT2 or GSTZ1 or GSTT2B or GSTM1 or GSTM5 or GSTM3 or MGST3 or PTGES or GSTO1 or HPGDS or GSTM4 or GSTA4 or GSTA3 or GSTA5 or GSTK1 or GSTM2 or GSTA1 or GSTA2
   Evidence: PMID 8244977

38. MAR01124, EC 1.1.1.184
   10,11-dihydro-12R-hydroxy-LTC4 + NADP+ ⇌ 12-oxo-c-LTB3 + H+ + NADPH  (mitochondria)
   Genes: DHRS4 or CBR1 or CBR3
   Evidence: PMID 8244977

39. MAR01229, EC 1.3.1.-
   12-keto-LTB4 + H+ + NADH → 10,11-dihydro-12-oxo-LTB4 + NAD+  (mitochondria)
   Genes: PTGR1 or HSD17B12 or TECRL
   Evidence: PMID 9862787, 8244977 Closed in the default model.

40. MAR01232, EC 1.1.1.184
   10,11-dihydro-12-oxo-LTB4 + H+ + NADPH → 10,11-dihydro-LTB4 + NADP+  (mitochondria)
   Genes: DHRS4 or CBR1 or CBR3
   Evidence: PMID 9862787, 8244977 Closed in the default model.

41. MAR01102, EC 1.1.1.184
   leukotriene B4 + NADP+ → 12-keto-LTB4 + H+ + NADPH  (mitochondria)
   Genes: DHRS4 or CBR1 or CBR3
   Evidence: PMID 7929234, 1326548

42. MAR01103, EC 1.1.1.184
   leukotriene B4 + NAD+ → 12-keto-LTB4 + H+ + NADH  (endoplasmic reticulum)
   Genes: DHRS4 or CBR1 or CBR3
   Evidence: PMID 9862787, 11368003, 9799565

43. MAR01108, EC 1.14.13.30
   12-keto-LTB4 + H+ + NADPH + O2 → 12-oxo-20-hydroxy-LTB4 + H2O + NADP+  (endoplasmic reticulum)
   Genes: CYP4F11 or CYP4F22 or CYP4F2 or CYP4F8 or CYP4F3
   Evidence: PMID 9799565, 9862787, 11368003

44. MAR01110, EC 1.14.13.30
   12-oxo-20-hydroxy-LTB4 + H+ + NADPH + O2 → 12-oxo-20-dihydroxy-LTB4 + H2O + NADP+  (endoplasmic reticulum)
   Genes: CYP4F11 or CYP4F22 or CYP4F2 or CYP4F8 or CYP4F3
   Evidence: PMID 9799565, 9862787, 11368003

45. MAR01112, EC 1.14.13.30
   12-oxo-20-dihydroxy-LTB4 + H+ + NADPH + O2 → 12-oxo-20-trihydroxy-LTB4 + H2O + NADP+  (endoplasmic reticulum)
   Genes: CYP4F11 or CYP4F22 or CYP4F2 or CYP4F8 or CYP4F3
   Evidence: PMID 9799565, 9862787, 11368003

46. MAR01115
   12-oxo-20-carboxy-LTB4 + H+ + H2O ⇌ 12-oxo-20-trihydroxy-LTB4  (endoplasmic reticulum)
   Evidence: PMID 9799565, 9862787, 11368003

47. MAR01121, EC 2.5.1.18
   12-keto-LTB4 + GSH ⇌ 12-oxo-c-LTB3  (endoplasmic reticulum)
   Genes: MGST1 or GSTO2 or GSTP1 or MGST2 or GSTT2 or GSTZ1 or GSTT2B or GSTM1 or GSTM5 or GSTM3 or MGST3 or PTGES or GSTO1 or HPGDS or GSTM4 or GSTA4 or GSTA3 or GSTA5 or GSTK1 or GSTM2 or GSTA1 or GSTA2
   Evidence: PMID 8244977

48. MAR01105, EC 1.1.1.184
   leukotriene B4 + NADP+ → 12-keto-LTB4 + H+ + NADPH  (peroxisome)
   Genes: DHRS4 or CBR1 or CBR3
   Evidence: PMID 7929234, 1326548

49. MAR01122, EC 2.5.1.18
   12-keto-LTB4 + GSH ⇌ 12-oxo-c-LTB3  (peroxisome)
   Genes: MGST1 or GSTO2 or GSTP1 or MGST2 or GSTT2 or GSTZ1 or GSTT2B or GSTM1 or GSTM5 or GSTM3 or MGST3 or PTGES or GSTO1 or HPGDS or GSTM4 or GSTA4 or GSTA3 or GSTA5 or GSTK1 or GSTM2 or GSTA1 or GSTA2
   Evidence: PMID 8244977

50. MAR01125, EC 1.1.1.184
   10,11-dihydro-12R-hydroxy-LTC4 + NADP+ ⇌ 12-oxo-c-LTB3 + H+ + NADPH  (peroxisome)
   Genes: DHRS4 or CBR1 or CBR3
   Evidence: PMID 8244977

51. MAR01230, EC 1.3.1.-
   12-keto-LTB4 + H+ + NADH → 10,11-dihydro-12-oxo-LTB4 + NAD+  (peroxisome)
   Genes: PTGR1 or HSD17B12 or TECRL
   Evidence: PMID 9862787, 8244977

52. MAR01233, EC 1.1.1.184
   10,11-dihydro-12-oxo-LTB4 + H+ + NADPH → 10,11-dihydro-LTB4 + NADP+  (peroxisome)
   Genes: DHRS4 or CBR1 or CBR3
   Evidence: PMID 9862787, 8244977 Closed in the default model.

53. MAR01282, EC 1.1.1.184
   10,11-dihydro-12-epi-LTB4 + NADP+ ⇌ 10,11-dihydro-12-oxo-LTB4 + H+ + NADPH  (peroxisome)
   Genes: DHRS4 or CBR1 or CBR3

54. MAR01106, EC 1.1.1.184
   leukotriene B4 + NAD+ → 12-keto-LTB4 + H+ + NADH  (peroxisome)
   Genes: DHRS4 or CBR1 or CBR3
   Evidence: PMID 9862787, 11368003, 9799565 Closed in the default model.

55. MAR01116, EC 1.1.1.184
   12-oxo-10,11-dihydro-20-COOH-LTB4 + NADP+ ⇌ 12-oxo-20-carboxy-LTB4 + H+ + NADPH  (cytosol)
   Genes: DHRS4 or CBR1 or CBR3
   Evidence: PMID 8244977, 9862787

56. MAR01117, EC 1.1.1.184
   12-oxo-10,11-dihydro-20-COOH-LTB4 + NADP+ ⇌ 12-oxo-20-carboxy-LTB4 + H+ + NADPH  (endoplasmic reticulum)
   Genes: DHRS4 or CBR1 or CBR3
   Evidence: PMID 8244977, 9862787

57. MAR01127, EC 1.14.13.30
   H+ + leukotriene B4 + NADPH + O2 → 20-OH-LTB4 + H2O + NADP+  (mitochondria)
   Genes: CYP4F11 or CYP4F22 or CYP4F2 or CYP4F8 or CYP4F3 Closed in the default model.

58. MAR01130, EC 1.1.1.1
   20-OH-LTB4 + NAD+ → 20-oxo-LTB4 + H+ + NADH  (mitochondria)
   Genes: ADHFE1 or ADH6 or ADH1A or ADH7 or ADH1B or ADH5 or ADH4 or ADH1C
   Evidence: PMID 9862787, 11368003, 9799565 Closed in the default model.

59. MAR01128, EC 1.14.13.30
   H+ + leukotriene B4 + NADPH + O2 → 20-OH-LTB4 + H2O + NADP+  (endoplasmic reticulum)
   Genes: CYP4F11 or CYP4F22 or CYP4F2 or CYP4F8 or CYP4F3 Closed in the default model.

60. MAR01131, EC 1.1.1.1
   20-OH-LTB4 + NAD+ → 20-oxo-LTB4 + H+ + NADH  (endoplasmic reticulum)
   Genes: ADHFE1 or ADH6 or ADH1A or ADH7 or ADH1B or ADH5 or ADH4 or ADH1C
   Evidence: PMID 9862787, 11368003, 9799565 Closed in the default model.

61. MAR01138, EC 1.14.13.30
   20-OH-LTB4 + H+ + NADPH + O2 → 20-dihydroxy-LTB4 + H2O + NADP+  (endoplasmic reticulum)
   Genes: CYP4F11 or CYP4F22 or CYP4F2 or CYP4F8 or CYP4F3
   Evidence: PMID 9799565, 9862787, 11368003 Closed in the default model.

62. MAR01136
   20-dihydroxy-LTB4 → 20-oxo-LTB4 + H2O  (endoplasmic reticulum)
   Evidence: PMID 9799565, 9862787, 11368003 Closed in the default model.

63. MAR01140, EC 1.14.13.30
   20-dihydroxy-LTB4 + H+ + NADPH + O2 → 20-trihydroxy-LTB4 + H2O + NADP+  (endoplasmic reticulum)
   Genes: CYP4F11 or CYP4F22 or CYP4F2 or CYP4F8 or CYP4F3
   Evidence: PMID 9799565, 9862787, 11368003 Closed in the default model.

64. MAR01134, EC 1.2.1.3
   20-COOH-LTB4 + 2 H+ + NADH → 20-oxo-LTB4 + H2O + NAD+  (endoplasmic reticulum)
   Genes: ALDH3A2 or ALDH2 or ALDH1B1 or ALDH9A1 or ALDH7A1
   Evidence: PMID 9799565, 9862787, 11368003 Closed in the default model.

65. MAR01142
   20-COOH-LTB4 + H+ + H2O → 20-trihydroxy-LTB4  (endoplasmic reticulum)
   Evidence: PMID 9799565, 9862787, 11368003 Closed in the default model.

66. MAR01146, EC 1.1.1.184
   5-oxo-6-trans-LTB4 + H+ + NADPH ⇌ 6-trans-LTB4 + NADP+  (cytosol)
   Genes: DHRS4 or CBR1 or CBR3
   Evidence: PMID 9694844

67. MAR01147, EC 1.1.1.184
   5-oxo-6-trans-LTB4 + H+ + NADPH ⇌ 6-trans-LTB4 + NADP+  (mitochondria)
   Genes: DHRS4 or CBR1 or CBR3
   Evidence: PMID 9694844

68. MAR01148, EC 1.1.1.184
   5-oxo-6-trans-LTB4 + H+ + NADPH ⇌ 6-trans-LTB4 + NADP+  (peroxisome)
   Genes: DHRS4 or CBR1 or CBR3
   Evidence: PMID 9694844

69. MAR01149
   5-oxo-6-trans-LTB4 + H+ + NADPH ⇌ 6,7-dihydro-5-oxo-LTB4 + NADP+  (cytosol)
   Genes: CYP3A43 or CYP2D6 or CYP3A5 or CYP2C18 or CYP2E1 or CYP2J2 or CYP19A1 or CYP1B1 or CYP2C9 or CYP2C8 or CYP1A1 or CYP1A2 or CYP4B1 or CYP2U1 or CYP3A4 or CYP3A7 or CYP2S1 or CYP4F11 or CYP4Z1 or CYP4F12 or CYP4X1 or CYP4F8 or CYP2B6 or CYP2F1 or CYP2A13 or CYP2A7 or CYP2A6 or CYP3A7-CYP3A51P

70. MAR01153, EC 1.14.14.1
   6,7-dihydro-5-oxo-LTB4 + H+ + NADPH ⇌ 6,7-dihydro-LTB4 + NADP+  (cytosol)
   Genes: CYP3A43 or CYP2D6 or CYP3A5 or CYP2C18 or CYP2E1 or CYP2J2 or CYP19A1 or CYP1B1 or CYP2C9 or CYP2C8 or CYP1A1 or CYP1A2 or CYP4B1 or CYP2U1 or CYP3A4 or CYP3A7 or CYP2C19 or CYP2S1 or CYP4F11 or CYP4Z1 or CYP4F12 or CYP4X1 or CYP4F8 or CYP2B6 or CYP2F1 or CYP2A13 or CYP2A7 or CYP2A6 or CYP3A7-CYP3A51P
   Evidence: PMID 9694844

71. MAR01157, EC 6.2.1.3
   5-oxo-12(R)-hydroxy-eicosa-(8E,10E,14Z)-trienoyl-CoA + AMP + PPi ⇌ 6,7-dihydro-5-oxo-LTB4 + ATP + CoA  (cytosol)
   Genes: ACSL4 or ACSBG1 or ACSL3 or ACSBG2 or SLC27A2 or ACSL1 or ACSL6 or ACSL5 or MEIKIN
   Evidence: PMID 9784915

72. MAR01150
   5-oxo-6-trans-LTB4 + H+ + NADPH ⇌ 6,7-dihydro-5-oxo-LTB4 + NADP+  (mitochondria)
   Genes: CYP3A43 or CYP2D6 or CYP3A5 or CYP2C18 or CYP2E1 or CYP2J2 or CYP19A1 or CYP1B1 or CYP2C9 or CYP2C8 or CYP1A1 or CYP1A2 or CYP4B1 or CYP2U1 or CYP3A4 or CYP3A7 or CYP2S1 or CYP4F11 or CYP4Z1 or CYP4F12 or CYP4X1 or CYP4F8 or CYP2B6 or CYP2F1 or CYP2A13 or CYP2A7 or CYP2A6 or CYP3A7-CYP3A51P

73. MAR01154, EC 1.14.14.1
   6,7-dihydro-5-oxo-LTB4 + H+ + NADPH ⇌ 6,7-dihydro-LTB4 + NADP+  (mitochondria)
   Genes: CYP3A43 or CYP2D6 or CYP3A5 or CYP2C18 or CYP2E1 or CYP2J2 or CYP19A1 or CYP1B1 or CYP2C9 or CYP2C8 or CYP1A1 or CYP1A2 or CYP4B1 or CYP2U1 or CYP3A4 or CYP3A7 or CYP2C19 or CYP2S1 or CYP4F11 or CYP4Z1 or CYP4F12 or CYP4X1 or CYP4F8 or CYP2B6 or CYP2F1 or CYP2A13 or CYP2A7 or CYP2A6 or CYP3A7-CYP3A51P
   Evidence: PMID 9694844

74. MAR01158, EC 6.2.1.3
   5-oxo-12(R)-hydroxy-eicosa-(8E,10E,14Z)-trienoyl-CoA + AMP + PPi ⇌ 6,7-dihydro-5-oxo-LTB4 + ATP + CoA  (mitochondria)
   Genes: ACSL4 or ACSBG1 or ACSL3 or ACSBG2 or SLC27A2 or ACSL1 or ACSL6 or ACSL5 or MEIKIN
   Evidence: PMID 9784915

75. MAR01151
   5-oxo-6-trans-LTB4 + H+ + NADPH ⇌ 6,7-dihydro-5-oxo-LTB4 + NADP+  (endoplasmic reticulum)
   Genes: CYP3A43 or CYP2D6 or CYP3A5 or CYP2C18 or CYP2E1 or CYP2J2 or CYP19A1 or CYP1B1 or CYP2C9 or CYP2C8 or CYP1A1 or CYP1A2 or CYP4B1 or CYP2U1 or CYP3A4 or CYP3A7 or CYP2S1 or CYP4F11 or CYP4Z1 or CYP4F12 or CYP4X1 or CYP4F8 or CYP2B6 or CYP2F1 or CYP2A13 or CYP2A7 or CYP2A6 or CYP3A7-CYP3A51P

76. MAR01155, EC 1.14.14.1
   6,7-dihydro-5-oxo-LTB4 + H+ + NADPH ⇌ 6,7-dihydro-LTB4 + NADP+  (endoplasmic reticulum)
   Genes: CYP3A43 or CYP2D6 or CYP3A5 or CYP2C18 or CYP2E1 or CYP2J2 or CYP19A1 or CYP1B1 or CYP2C9 or CYP2C8 or CYP1A1 or CYP1A2 or CYP4B1 or CYP2U1 or CYP3A4 or CYP3A7 or CYP2C19 or CYP2S1 or CYP4F11 or CYP4Z1 or CYP4F12 or CYP4X1 or CYP4F8 or CYP2B6 or CYP2F1 or CYP2A13 or CYP2A7 or CYP2A6 or CYP3A7-CYP3A51P
   Evidence: PMID 9694844

77. MAR01152
   5-oxo-6-trans-LTB4 + H+ + NADPH ⇌ 6,7-dihydro-5-oxo-LTB4 + NADP+  (peroxisome)
   Genes: CYP3A43 or CYP2D6 or CYP3A5 or CYP2C18 or CYP2E1 or CYP2J2 or CYP19A1 or CYP1B1 or CYP2C9 or CYP2C8 or CYP1A1 or CYP1A2 or CYP4B1 or CYP2U1 or CYP3A4 or CYP3A7 or CYP2S1 or CYP4F11 or CYP4Z1 or CYP4F12 or CYP4X1 or CYP4F8 or CYP2B6 or CYP2F1 or CYP2A13 or CYP2A7 or CYP2A6 or CYP3A7-CYP3A51P

78. MAR01156, EC 1.14.14.1
   6,7-dihydro-5-oxo-LTB4 + H+ + NADPH ⇌ 6,7-dihydro-LTB4 + NADP+  (peroxisome)
   Genes: CYP3A43 or CYP2D6 or CYP3A5 or CYP2C18 or CYP2E1 or CYP2J2 or CYP19A1 or CYP1B1 or CYP2C9 or CYP2C8 or CYP1A1 or CYP1A2 or CYP4B1 or CYP2U1 or CYP3A4 or CYP3A7 or CYP2C19 or CYP2S1 or CYP4F11 or CYP4Z1 or CYP4F12 or CYP4X1 or CYP4F8 or CYP2B6 or CYP2F1 or CYP2A13 or CYP2A7 or CYP2A6 or CYP3A7-CYP3A51P
   Evidence: PMID 9694844

79. MAR01160, EC 6.2.1.3
   5-oxo-12(R)-hydroxy-eicosa-(8E,10E,14Z)-trienoyl-CoA + AMP + PPi ⇌ 6,7-dihydro-5-oxo-LTB4 + ATP + CoA  (peroxisome)
   Genes: ACSL4 or ACSBG1 or ACSL3 or ACSBG2 or SLC27A2 or ACSL1 or ACSL6 or ACSL5 or MEIKIN
   Evidence: PMID 9784915

80. MAR01159, EC 6.2.1.3
   5-oxo-12(R)-hydroxy-eicosa-(8E,10E,14Z)-trienoyl-CoA + AMP + PPi → 6,7-dihydro-5-oxo-LTB4 + ATP + CoA  (endoplasmic reticulum)
   Genes: ACSL4 or ACSBG1 or ACSL3 or ACSBG2 or SLC27A2 or ACSL1 or ACSL6 or ACSL5 or MEIKIN
   Evidence: PMID 9784915 Closed in the default model.

81. MAR01161, EC 1.3.3.6
   5-oxo-12(R)-hydroxy-eicosa-(8E,10E,14Z)-trienoyl-CoA + O2 → 5-oxo-12(R)-hydroxy-eicosa-(2E,8E,10E,14Z)-tetraenoyl-CoA + H2O2  (mitochondria)
   Genes: ACOX3 or ACOX1
   Evidence: PMID 7649996

82. MAR01163, EC 4.2.1.17
   5-oxo-12(R)-hydroxy-eicosa-(2E,8E,10E,14Z)-tetraenoyl-CoA + H2O → 3(S),12(R)-dihydroxy-5-oxo-eicosa-(8E,10E,14Z)-trienoyl-CoA  (mitochondria)
   Genes: HADHA and EHHADH and ECHS1
   Evidence: PMID 7649996